A KEGG organism pathway
Organism: Phenylobacterium zucineum (Prokaryotes > Bacteria > Alphaproteobacteria > Phenylobacterium)
Genes are placed on KEGG's reference pathway by orthology. The organism may not use every step.

## Reaction sequence 1
1. ADP => dADP. dADP + Thioredoxin disulfide + H2O <=> Thioredoxin + ADP (R02017, EC 1.17.4.1). Catalysed by ribonucleoside-diphosphate reductase alpha chain: nrdA (PHZ_c0341), PHZ_c0615, PHZ_c0639, PHZ_c1855; ribonucleoside-diphosphate reductase beta chain: nrdB (PHZ_c0344).
2. dADP <=> dATP. ATP + dADP <=> ADP + dATP (R01137, EC 2.7.4.6). Catalysed by nucleoside-diphosphate kinase: ndk (PHZ_c1820).
3. New starting compound: GDP => dGDP. dGDP + Thioredoxin disulfide + H2O <=> GDP + Thioredoxin (R02019, EC 1.17.4.1). Catalysed by ribonucleoside-diphosphate reductase alpha chain: nrdA, PHZ_c0615, PHZ_c0639, PHZ_c1855; ribonucleoside-diphosphate reductase beta chain: nrdB.
4. dGDP <=> dGTP. ATP + dGDP <=> ADP + dGTP (R01857, EC 2.7.4.6). Catalysed by nucleoside-diphosphate kinase: ndk.
5. New starting compound: CDP => dCDP. dCDP + Thioredoxin disulfide + H2O <=> Thioredoxin + CDP (R02024, EC 1.17.4.1). Catalysed by ribonucleoside-diphosphate reductase alpha chain: nrdA, PHZ_c0615, PHZ_c0639, PHZ_c1855; ribonucleoside-diphosphate reductase beta chain: nrdB.
6. dCDP <=> dCTP. ATP + dCDP <=> ADP + dCTP (R02326, EC 2.7.4.6). Catalysed by nucleoside-diphosphate kinase: ndk.
7. New starting compound: UDP <=> dUDP. dUDP + Thioredoxin disulfide + H2O <=> Thioredoxin + UDP (R02018, EC 1.17.4.1). Catalysed by ribonucleoside-diphosphate reductase alpha chain: nrdA, PHZ_c0615, PHZ_c0639, PHZ_c1855; ribonucleoside-diphosphate reductase beta chain: nrdB.
8. dUDP <=> dUTP. ATP + dUDP <=> ADP + dUTP (R02331, EC 2.7.4.6). Catalysed by nucleoside-diphosphate kinase: ndk.

## Reaction sequence 2
1. UDP <=> dUDP. Reaction R02018 (nrdA, PHZ_c0615, PHZ_c0639, PHZ_c1855, nrdB), as in step 7 of reaction sequence 1.
2. dUDP <=> dUTP. Reaction R02331 (ndk), as in step 8 of reaction sequence 1.
3. dUTP => dUMP. dUTP + H2O <=> dUMP + Diphosphate (R02100, EC 3.6.1.23). Catalysed by dUTP diphosphatase: dut (PHZ_c3422).
4. dUMP => dTMP. dUMP + 5,10-Methylenetetrahydrofolate <=> Dihydrofolate + dTMP (R02101, EC 2.1.1.45). Catalysed by thymidylate synthase: PHZ_c0819.
5. dTMP => dTDP. ATP + dTMP <=> ADP + dTDP (R02094, EC 2.7.4.9). Catalysed by dTMP kinase: tmk (PHZ_c1605).
6. dTDP <=> dTTP. ATP + dTDP <=> ADP + dTTP (R02093, EC 2.7.4.6). Catalysed by nucleoside-diphosphate kinase: ndk.

## Reaction sequence 3
1. IMP => Xanthosine 5'-phosphate. IMP + NAD+ + H2O <=> Xanthosine 5'-phosphate + NADH + H+ (R01130, EC 1.1.1.205). Catalysed by IMP dehydrogenase: guaB (PHZ_c1415).
2. Xanthosine 5'-phosphate => GMP. ATP + Xanthosine 5'-phosphate + Ammonia <=> AMP + Diphosphate + GMP (R01230, EC 6.3.5.2). Catalysed by GMP synthase (glutamine-hydrolysing): PHZ_c1417. Alternatively: ATP + Xanthosine 5'-phosphate + L-Glutamine + H2O <=> AMP + Diphosphate + GMP + L-Glutamate (R01231, EC 6.3.5.2). Catalysed by GMP synthase (glutamine-hydrolysing): PHZ_c1417.
3. GMP <=> GDP. ATP + GMP <=> ADP + GDP (R00332, EC 2.7.4.8). Catalysed by guanylate kinase: gmk (PHZ_c1563).
4. GDP <=> GTP. ATP + GDP <=> ADP + GTP (R00330, EC 2.7.4.6). Catalysed by nucleoside-diphosphate kinase: ndk.

## Reaction sequence 4
1. UMP <=> UDP. ATP + UMP <=> ADP + UDP (R00158, EC 2.7.4.22). Catalysed by uridylate kinase: pyrH (PHZ_c1778).
2. UDP <=> UTP. ATP + UDP <=> ADP + UTP (R00156, EC 2.7.4.6). Catalysed by nucleoside-diphosphate kinase: ndk.
3. UTP => CTP. ATP + UTP + Ammonia <=> ADP + Orthophosphate + CTP (R00571, EC 6.3.4.2). Catalysed by CTP synthase: PHZ_c1751. Alternatively: ATP + UTP + L-Glutamine + H2O <=> ADP + Orthophosphate + CTP + L-Glutamate (R00573, EC 6.3.4.2). Catalysed by CTP synthase: PHZ_c1751.
4. CTP <=> CDP. ATP + CDP <=> ADP + CTP (R00570, EC 2.7.4.6). Catalysed by nucleoside-diphosphate kinase: ndk.

## Reaction sequence 5 (genes listed for only part of it)
1. AMP => IMP. Reaction R00181. No gene is listed for this step.
2. IMP => Inosine. IMP + H2O <=> Inosine + Orthophosphate (R01126, EC 3.1.3.5). Catalysed by 5'/3'-nucleotidase: surE (PHZ_c1959).
3. From the substrate of step 1: AMP => Adenosine. AMP + H2O <=> Adenosine + Orthophosphate (R00183, EC 3.1.3.5). Catalysed by 5'/3'-nucleotidase: surE.
4. Adenosine => Inosine. Adenosine + H2O <=> Inosine + Ammonia (R01560, EC 3.5.4.4). Catalysed by purine-nucleoside/S-methyl-5'-thioadenosine phosphorylase / adenosine deaminase: PHZ_c2860.
5. Inosine <=> Hypoxanthine. Inosine + Orthophosphate <=> Hypoxanthine + alpha-D-Ribose 1-phosphate (R01863, EC 2.4.2.1). Catalysed by purine-nucleoside/S-methyl-5'-thioadenosine phosphorylase / adenosine deaminase: PHZ_c2860.
6. Hypoxanthine => Xanthine. Hypoxanthine + NAD+ + H2O <=> Xanthine + NADH + H+ (R01768, EC 1.17.1.4). Catalysed by xanthine dehydrogenase YagR molybdenum-binding subunit: PHZ_c0740; xanthine dehydrogenase YagS FAD-binding subunit: PHZ_c0739; xanthine dehydrogenase YagT iron-sulfur-binding subunit: PHZ_c0738.
7. Xanthine => Urate. Xanthine + NAD+ + H2O <=> Urate + NADH + H+ (R02103, EC 1.17.1.4). Catalysed by xanthine dehydrogenase YagR molybdenum-binding subunit: PHZ_c0740; xanthine dehydrogenase YagS FAD-binding subunit: PHZ_c0739; xanthine dehydrogenase YagT iron-sulfur-binding subunit: PHZ_c0738.

## Reaction sequence 6
1. IMP => N6-(1,2-Dicarboxyethyl)-AMP. GTP + IMP + L-Aspartate <=> GDP + Orthophosphate + N6-(1,2-Dicarboxyethyl)-AMP (R01135, EC 6.3.4.4). Catalysed by adenylosuccinate synthase: purA (PHZ_c0407).
2. N6-(1,2-Dicarboxyethyl)-AMP => AMP. N6-(1,2-Dicarboxyethyl)-AMP <=> Fumarate + AMP (R01083, EC 4.3.2.2). Catalysed by adenylosuccinate lyase: purB (PHZ_c1019).
3. AMP <=> ADP. ATP + AMP <=> 2 ADP (R00127, EC 2.7.4.3). Catalysed by adenylate kinase: adk (PHZ_c1251).
4. ADP <=> ATP. ATP + NDP <=> ADP + Nucleoside triphosphate (R00331, EC 2.7.4.6). Catalysed by nucleoside-diphosphate kinase: ndk.

## Reaction sequence 7 (genes listed for only part of it)
1. GMP => Guanosine. GMP + H2O <=> Guanosine + Orthophosphate (R01227, EC 3.1.3.5). Catalysed by 5'/3'-nucleotidase: surE.
2. Guanosine <=> Guanine. Guanosine + Orthophosphate <=> Guanine + alpha-D-Ribose 1-phosphate (R02147, EC 2.4.2.1). Catalysed by purine-nucleoside/S-methyl-5'-thioadenosine phosphorylase / adenosine deaminase: PHZ_c2860.
3. Guanine => Xanthine. Reaction R01676. No gene is listed for this step.
4. Xanthine => Urate. Reaction R02103 (PHZ_c0740, PHZ_c0739, PHZ_c0738), as in step 7 of reaction sequence 5.

## Further reactions
  AMP => Adenine. AMP + H2O <=> Adenine + D-Ribose 5-phosphate (R00182, EC 3.2.2.4). Catalysed by AMP nucleosidase: amn (PHZ_c0353).
  Adenine => Hypoxanthine. Adenine + H2O <=> Hypoxanthine + Ammonia (R01244, EC 3.5.4.2). Catalysed by adenine deaminase: add (PHZ_c3010).
  Hypoxanthine => IMP. IMP + Diphosphate <=> Hypoxanthine + 5-Phospho-alpha-D-ribose 1-diphosphate (R01132, EC 2.4.2.8). Catalysed by hypoxanthine phosphoribosyltransferase: hpt (PHZ_c0632).
  dGTP => Deoxyguanosine. dGTP + H2O <=> Deoxyguanosine + Triphosphate (R01856, EC 3.1.5.1). Catalysed by dGTPase: PHZ_c1968.
  dGMP => Deoxyguanosine. dGMP + H2O <=> Deoxyguanosine + Orthophosphate (R01968, EC 3.1.3.5, 3.1.3.89). Catalysed by 5'/3'-nucleotidase: surE; 5'-nucleotidase: PHZ_c1374.
  Guanine => GMP. GMP + Diphosphate <=> Guanine + 5-Phospho-alpha-D-ribose 1-diphosphate (R01229, EC 2.4.2.8). Catalysed by hypoxanthine phosphoribosyltransferase: hpt.
  dGMP <=> dGDP. ATP + dGMP <=> ADP + dGDP (R02090, EC 2.7.4.8). Catalysed by guanylate kinase: gmk.
  UMP => Uridine. UMP + H2O <=> Uridine + Orthophosphate (R00963, EC 3.1.3.5). Catalysed by 5'/3'-nucleotidase: surE.
  CMP => Cytidine. CMP + H2O <=> Cytidine + Orthophosphate (R00511, EC 3.1.3.5). Catalysed by 5'/3'-nucleotidase: surE.
  CMP <=> CDP. ATP + CMP <=> ADP + CDP (R00512, EC 2.7.4.25). Catalysed by CMP/dCMP kinase: cmk (PHZ_c0189).
  dUMP => dUDP. ATP + dUMP <=> ADP + dUDP (R02098, EC 2.7.4.9). Catalysed by dTMP kinase: tmk.
  dUMP => Deoxyuridine. dUMP + H2O <=> Deoxyuridine + Orthophosphate (R02102, EC 3.1.3.5, 3.1.3.89). Catalysed by 5'/3'-nucleotidase: surE; 5'-nucleotidase: PHZ_c1374.
  dCMP => Deoxycytidine. dCMP + H2O <=> Deoxycytidine + Orthophosphate (R01664, EC 3.1.3.5, 3.1.3.89). Catalysed by 5'/3'-nucleotidase: surE; 5'-nucleotidase: PHZ_c1374.
  dCMP <=> dCDP. ATP + dCMP <=> ADP + dCDP (R01665, EC 2.7.4.25). Catalysed by CMP/dCMP kinase: cmk.
  dCTP => dUTP. dCTP + H2O <=> dUTP + Ammonia (R02325, EC 3.5.4.13). Catalysed by dCTP deaminase: PHZ_c2935.
  dTMP => Thymidine. dTMP + H2O <=> Thymidine + Orthophosphate (R01569, EC 3.1.3.5, 3.1.3.89). Catalysed by 5'/3'-nucleotidase: surE; 5'-nucleotidase: PHZ_c1374.
  Thymidine <=> Thymine. Thymidine + Orthophosphate <=> Thymine + 2-Deoxy-D-ribose 1-phosphate (R01570, EC 2.4.2.4). Catalysed by thymidine phosphorylase: PHZ_c0461, deoA (PHZ_p0142).
  dTTP => dTMP. dTTP + H2O <=> dTMP + Diphosphate (R11323, EC 3.6.1.9, 3.6.1.-). Catalysed by nucleoside triphosphate diphosphatase: PHZ_c1596; nucleoside triphosphate pyrophosphatase: PHZ_c0002, PHZ_c2194.
  Adenosine <=> Adenine. Adenosine + Orthophosphate <=> Adenine + alpha-D-Ribose 1-phosphate (R01561, EC 2.4.2.1). Catalysed by purine-nucleoside/S-methyl-5'-thioadenosine phosphorylase / adenosine deaminase: PHZ_c2860.
  Xanthine => Xanthosine 5'-phosphate. Xanthosine 5'-phosphate + Diphosphate <=> Xanthine + 5-Phospho-alpha-D-ribose 1-diphosphate (R02142, EC 2.4.2.8). Catalysed by hypoxanthine phosphoribosyltransferase: hpt.
  Xanthosine 5'-phosphate => Xanthosine. Xanthosine 5'-phosphate + H2O <=> Xanthosine + Orthophosphate (R02719, EC 3.1.3.5). Catalysed by 5'/3'-nucleotidase: surE.
  ATP => AMP. ATP + H2O <=> AMP + Diphosphate (R00087, EC 3.6.1.9). Catalysed by nucleoside triphosphate diphosphatase: PHZ_c1596.
  GTP => GMP. GTP + H2O <=> GMP + Diphosphate (R00426, EC 3.6.1.9). Catalysed by nucleoside triphosphate diphosphatase: PHZ_c1596.
  UTP => UMP. UTP + H2O <=> UMP + Diphosphate (R00662, EC 3.6.1.9, 3.6.1.-). Catalysed by nucleoside triphosphate diphosphatase: PHZ_c1596; nucleoside triphosphate pyrophosphatase: PHZ_c0002, PHZ_c2194.
  CTP => CMP. CTP + H2O <=> CMP + Diphosphate (R00515, EC 3.6.1.9, 3.6.1.-). Catalysed by nucleoside triphosphate diphosphatase: PHZ_c1596; nucleoside triphosphate pyrophosphatase: PHZ_c0002, PHZ_c2194.
  XTP => Xanthosine 5'-phosphate. XTP + H2O <=> Xanthosine 5'-phosphate + Diphosphate (R02720, EC 3.6.1.66). Catalysed by XTP/dITP diphosphohydrolase: PHZ_c3474.
  dIDP <=> dITP. ATP + dIDP <=> ADP + dITP (R03530, EC 2.7.4.6). Catalysed by nucleoside-diphosphate kinase: ndk.
  dITP => 2'-Deoxyinosine 5'-phosphate. dITP + H2O <=> 2'-Deoxyinosine 5'-phosphate + Diphosphate (R03531, EC 3.6.1.66). Catalysed by XTP/dITP diphosphohydrolase: PHZ_c3474.
  2'-Deoxyinosine 5'-phosphate => Deoxyinosine. 2'-Deoxyinosine 5'-phosphate + H2O <=> Deoxyinosine + Orthophosphate (R12958, EC 3.1.3.5, 3.1.3.89). Catalysed by 5'/3'-nucleotidase: surE; 5'-nucleotidase: PHZ_c1374.
  IDP <=> ITP. ATP + IDP <=> ADP + ITP (R00722, EC 2.7.4.6). Catalysed by nucleoside-diphosphate kinase: ndk.
  dAMP <=> dADP. ATP + dAMP <=> ADP + dADP (R01547, EC 2.7.4.3). Catalysed by adenylate kinase: adk.
  dAMP => Deoxyadenosine. dAMP + H2O <=> Deoxyadenosine + Orthophosphate (R02088, EC 3.1.3.5, 3.1.3.89). Catalysed by 5'/3'-nucleotidase: surE; 5'-nucleotidase: PHZ_c1374.

The pathway described above: Nucleotide metabolism - Phenylobacterium zucineum
KEGG pathway pzu01232
Class: Pathway map

## Modules complete in this genome
  Adenine ribonucleotide biosynthesis, IMP => ADP,ATP (M00049)
  Guanine ribonucleotide biosynthesis, IMP => GDP,GTP (M00050)
  Pyrimidine ribonucleotide biosynthesis, UMP => UDP/UTP,CDP/CTP (M00052)
  Deoxyribonucleotide biosynthesis, ADP/GDP/CDP/UDP => dATP/dGTP/dCTP/dUTP (M00053)
  Pyrimidine deoxyribonucleotide biosynthesis, UDP => dTTP (M00938)
  Adenine ribonucleotide degradation, AMP => Urate (M00958)
